Cardiolipin Biosynthesis CL(a-13:0/a-13:0/i-17:0/i-22:0)[rac] (SMP0588976)

Organism: Rattus norvegicus
Category: Metabolite Pathway / Metabolic
Propagated by homology from SMP0356370

Description
Cardiolipin (CL) is an important component of the inner mitochondrial membrane where it constitutes about 20% of the total lipid composition. It is essential for the optimal function of numerous enzymes that are involved in mitochondrial energy metabolism (Wikipedia). Cardiolipin biosynthesis occurs mainly in the mitochondria, but there also exists an alternative synthesis route for CDP-diacylglycerol that takes place in the endoplasmic reticulum. This second route may supplement this pathway. All membrane-localized enzymes are coloured dark green in the image. First, dihydroxyacetone phosphate (or glycerone phosphate) from glycolysis is used by the cytosolic enzyme glycerol-3-phosphate dehydrogenase [NAD(+)] to synthesize sn-glycerol 3-phosphate. Second, the mitochondrial outer membrane enzyme glycerol-3-phosphate acyltransferase esterifies an acyl-group to the sn-1 position of sn-glycerol 3-phosphate to form 1-acyl-sn-glycerol 3-phosphate (lysophosphatidic acid or LPA). Third, the enzyme 1-acyl-sn-glycerol-3-phosphate acyltransferase converts LPA into phosphatidic acid (PA or 1,2-diacyl-sn-glycerol 3-phosphate) by esterifying an acyl-group to the sn-2 position of the glycerol backbone. PA is then transferred to the inner mitochondrial membrane to continue cardiolipin synthesis. Fourth, magnesium-dependent phosphatidate cytidylyltransferase catalyzes the conversion of PA into CDP-diacylglycerol. Fifth, CDP-diacylglycerol--glycerol-3-phosphate 3-phosphatidyltransferase synthesizes phosphatidylglycerophosphate (PGP). Sixth, phosphatidylglycerophosphatase and protein-tyrosine phosphatase dephosphorylates PGP to form phosphatidylglycerol (PG). Last, cardiolipin synthase catalyzes the synthesis of cardiolipin by transferring a phosphatidyl group from a second CDP-diacylglycerol to PG. It requires a divalent metal cation cofactor.

References
PMID 15057822, PMID 22673903, PMID 15489334, PMID 15632090